Cardiolipin Biosynthesis CL(15:0/i-16:0/i-17:0/i-18:0) (SMP0205304)

Organism: Homo sapiens
Category: Metabolic

Summary
Cardiolipin (CL) is an important component of the inner mitochondrial membrane where it constitutes about 20% of the total lipid composition. It is essential for the optimal function of numerous enzymes that are involved in mitochondrial energy metabolism (Wikipedia). Cardiolipin biosynthesis occurs mainly in the mitochondria, but there also exists an alternative synthesis route for CDP-diacylglycerol that takes place in the endoplasmic reticulum. This second route may supplement this pathway. All membrane-localized enzymes are coloured dark green in the image. First, dihydroxyacetone phosphate (or glycerone phosphate) from glycolysis is used by the cytosolic enzyme glycerol-3-phosphate dehydrogenase [NAD(+)] to synthesize sn-glycerol 3-phosphate. Second, the mitochondrial outer membrane enzyme glycerol-3-phosphate acyltransferase esterifies an acyl-group to the sn-1 position of sn-glycerol 3-phosphate to form 1-acyl-sn-glycerol 3-phosphate (lysophosphatidic acid or LPA). Third, the enzyme 1-acyl-sn-glycerol-3-phosphate acyltransferase converts LPA into phosphatidic acid (PA or 1,2-diacyl-sn-glycerol 3-phosphate) by esterifying an acyl-group to the sn-2 position of the glycerol backbone. PA is then transferred to the inner mitochondrial membrane to continue cardiolipin synthesis. Fourth, magnesium-dependent phosphatidate cytidylyltransferase catalyzes the conversion of PA into CDP-diacylglycerol. Fifth, CDP-diacylglycerol--glycerol-3-phosphate 3-phosphatidyltransferase synthesizes phosphatidylglycerophosphate (PGP). Sixth, phosphatidylglycerophosphatase and protein-tyrosine phosphatase dephosphorylates PGP to form phosphatidylglycerol (PG). Last, cardiolipin synthase catalyzes the synthesis of cardiolipin by transferring a phosphatidyl group from a second CDP-diacylglycerol to PG. It requires a divalent metal cation cofactor.

Proteins
Glycerol-3-phosphate dehydrogenase [NAD(+)], cytoplasmic (GPD1, P21695); 1-Acyl-sn-glycerol-3-phosphate acyltransferase epsilon (AGPAT5, Q9NUQ2); Phosphatidate cytidylyltransferase 2 (CDS2, O95674); CDP-diacylglycerol--glycerol-3-phosphate 3-phosphatidyltransferase, mitochondrial (PGS1, Q32NB8); Phosphatidylglycerophosphatase and protein-tyrosine phosphatase 1 (PTPMT1, Q8WUK0); Cardiolipin synthase (CRLS1, Q9UJA2); Glycerol-3-phosphate acyltransferase

Genes in the diagram
GPAM

Metabolites
CDP-DG(i-17:0/i-18:0); Coenzyme A; Cytidine monophosphate; Cytidine triphosphate; Dihydroxyacetone phosphate; Glycerol 3-phosphate; Hydrogen Ion; Isohexadecanoyl-CoA; LysoPA(15:0/0:0); NAD; NADH; Pentadecanoyl-CoA; PG(16:0/16:0); Phosphate; Pyrophosphate; Water

Reactions among these elements
1. Dihydroxyacetone phosphate + NADH => Glycerol 3-phosphate + NAD; enzyme: Glycerol-3-phosphate dehydrogenase [NAD(+)], cytoplasmic (GPD1)
2. Pentadecanoyl-CoA + Glycerol 3-phosphate => Coenzyme A + LysoPA(15:0/0:0); enzyme: Glycerol-3-phosphate acyltransferase (GPAM), glycerol-3-phosphate acyltransferase

References
PMID 16678169, PMID 21173190, PMID 22409430, PMID 16460752, PMID 24549054, PMID 7772607, PMID 14702039, PMID 17974005